One subsystem of 1307442.5 (emmamglass/PATHGENN), a genome-scale metabolic model of Fusobacterium hwasookii ChDC F174: 3 reactions and 3 genes.
The model file names no subsystems; reactions are grouped by the subsystem or pathway that their identifiers have in BiGG, VMH, KEGG or MetaCyc, so a group may be only a fragment of its pathway.
Gene identifiers with a prefix, such as vir:X953_15095, appear to be sequence matches in KEGG and can belong to other species.

1. Sulfatide sulfohydrolase, EC 3.1.6.1, 3.1.6.8
   Sulfatide + H2O <=> Cerebroside + Sulfate + H+  (cytosol)
   Genes: vir:X953_15095

2. Acylneuraminyl hydrolase, EC 3.2.1.18
   Cerebroside + 5-acetamido-3,5-dideoxy-D-glycero-beta-D-galacto-non-2-ulopyranosonate <=> GM4 + H2O  (cytosol)
   Genes: fmo:C4N19_02990

3. UDPglucose:N-acylsphingosine D-glucosyltransferase, EC 2.4.1.80
   Ceramide + UDP-glucose <=> Glucocerebroside + UDP  (cytosol)
   Genes: fhw:RN87_00285

Genes: vir:X953_15095, fhw:RN87_00285, fmo:C4N19_02990

Subsystem: Sphingolipid metabolism